L-tyrosine biosynthesis I in an organism or community that the file does not name
Subsystem of GCA_013304445.1 (dienerlab/2026_strain_course), a genome-scale metabolic model of an organism or community that the file does not name. It holds 14 reactions and 3 genes.

1. Chorismate pyruvatemutase, EC 5.4.99.5
   Chorismate -> Prephenate  (cytosol)

2. Prephenate:NAD+ oxidoreductase(decarboxylating), EC 1.3.1.12
   NAD + Prephenate -> CO2 + NADH + p-hydroxyphenylpyruvate  (cytosol)
   Genes: JAAITA010000016_1_49

3. L-Tyrosine:2-oxoglutarate aminotransferase, EC 2.6.1.1, 2.6.1.57, 2.6.1.27
   2-Oxoglutarate + L-Tyrosine <-> L-Glutamate + p-hydroxyphenylpyruvate  (cytosol)
   Genes: JAAITA010000003_1_197 or JAAITA010000007_1_57

4. L-Aspartate:2-oxoglutarate aminotransferase, EC 2.6.1.1, 2.6.1.57, 2.6.1.27
   2-Oxoglutarate + L-Aspartate <-> L-Glutamate + Oxaloacetate  (cytosol)
   Genes: JAAITA010000003_1_197 or JAAITA010000007_1_57

5. L-Tryptophan:2-oxoglutarate aminotransferase, EC 2.6.1.1, 2.6.1.57, 2.6.1.27
   2-Oxoglutarate + L-Tryptophan <-> L-Glutamate + Indolepyruvate  (cytosol)
   Genes: JAAITA010000003_1_197 or JAAITA010000007_1_57

6. L-Phenylalanine:2-oxoglutarate aminotransferase, EC 2.6.1.1, 2.6.1.57, 2.6.1.27
   2-Oxoglutarate + L-Phenylalanine <-> L-Glutamate + Phenylpyruvate  (cytosol)
   Genes: JAAITA010000003_1_197 or JAAITA010000007_1_57

7. L-Cysteine:2-oxoglutarate aminotransferase, EC 2.6.1.1, 2.6.1.57, 2.6.1.27
   2-Oxoglutarate + L-Cysteine <-> L-Glutamate + Mercaptopyruvate  (cytosol)
   Genes: JAAITA010000003_1_197 or JAAITA010000007_1_57

8. L-Cysteate:2-oxoglutarate aminotransferase, EC 2.6.1.1, 2.6.1.57, 2.6.1.27
   2-Oxoglutarate + L-Cysteate <-> L-Glutamate + 3-Sulfopyruvate  (cytosol)
   Genes: JAAITA010000003_1_197 or JAAITA010000007_1_57

9. 3-Sulfino-L-alanine:2-oxoglutarate aminotransferase, EC 2.6.1.1, 2.6.1.57, 2.6.1.27
   2-Oxoglutarate + 3-Sulfinoalanine <-> L-Glutamate + 3-Sulfinopyruvate  (cytosol)
   Genes: JAAITA010000003_1_197 or JAAITA010000007_1_57

10. 5-Hydroxy-L-tryptophan:2-oxoglutarate aminotransferase, EC 2.6.1.1, 2.6.1.57, 2.6.1.27
   2-Oxoglutarate + 5-Hydroxy-L-tryptophan <-> L-Glutamate + 5-Hydroxyindolepyruvate  (cytosol)
   Genes: JAAITA010000003_1_197 or JAAITA010000007_1_57

11. 2-keto-4-methylthiobutyrate transamination, EC 2.6.1.1, 2.6.1.57, 2.6.1.27
   L-Glutamate + 4-methylthio 2-oxobutyrate <-> 2-Oxoglutarate + L-Methionine  (cytosol)
   Genes: JAAITA010000003_1_197 or JAAITA010000007_1_57

12. L-erythro-4-Hydroxyglutamate:2-oxoglutarate aminotransferase, EC 2.6.1.1, 2.6.1.57, 2.6.1.27
   2-Oxoglutarate + (2S,4R)-2-amino-4-hydroxypentanedioate <-> L-Glutamate + (2R)-2-hydroxy-4-oxopentanedioate  (cytosol)
   Genes: JAAITA010000003_1_197 or JAAITA010000007_1_57

13. methionine aminotransferase, EC 2.6.1.1, 2.6.1.57, 2.6.1.5, 2.6.1.27
   L-Tyrosine + 4-methylthio 2-oxobutyrate <-> L-Methionine + p-hydroxyphenylpyruvate  (cytosol)
   Genes: JAAITA010000003_1_197 or JAAITA010000007_1_57

14. L-arogenate:2-oxoglutarate aminotransferase, EC 2.6.1.1, 2.6.1.57, 2.6.1.27
   Oxaloacetate + Pretyrosine <-> L-Aspartate + Prephenate  (cytosol)
   Genes: JAAITA010000003_1_197 or JAAITA010000007_1_57